Selenocompound metabolism in Streptococcus gallolyticus
Subsystem of 315405.105 (emmamglass/ProbioticsAndWomensHealth), a genome-scale metabolic model of Streptococcus gallolyticus. It holds 6 reactions and 20 genes.
The model file names no subsystems; reactions are grouped by the subsystem or pathway that their identifiers have in BiGG, VMH, KEGG or MetaCyc, so a group may be only a fragment of its pathway.
Identifiers like gao:A2G06_08380 are KEGG genes, often of other species, which seem to stand in for this genome's matching genes.

- Selenate + ATP <-> Adenylylselenate + PPi in the cytosol. ATP:selenate adenylyltransferase (EC 2.7.7.4), encoded by gao:A2G06_08380 or gur:Gura_3828 or rpe:RPE_1761 or bvl:BF3285c1_0489 or rpd:RPD_1153 or fer:FNB15_04195.
- Selenite + 3 NADPH + 4 H+ <-> Selenide + 3 H2O + 3 NADP in the cytosol. Hydrogen selenide:NADP+ oxidoreductase (EC 1.8.1.-, 1.8.1.9), encoded by ipo:Ilyop_2474 or bprc:D521_1445 or sga:GALLO_0418 or sphz:E3D81_00260 or taci:TDSAC_0959 or mhad:B586_16720.
- Methylselenic acid + 2 NADPH + 3 H+ <-> Methaneselenol + 2 H2O + 2 NADP in the cytosol. methaneselenol:NADP+ oxidoreductase (EC 1.8.1.9), encoded by ipo:Ilyop_2474 or bprc:D521_1445 or sga:GALLO_0418 or sphz:E3D81_00260 or taci:TDSAC_0959 or mhad:B586_16720.
- Selenocysteine + O-Phosphorylhomoserine <-> Phosphate + Selenocystathionine in the cytosol. O-phosphorylhomoserine phosphate-lyase (adding selenocysteine) (EC 2.5.1.48), encoded by sga:GALLO_1768.
- Selenocystathionine + H2O <-> NH3 + Pyruvate + Selenohomocysteine in the cytosol. Selenocystathionine L-homocysteine-lyase (deaminating) (EC 4.4.1.8), encoded by sga:GALLO_0882 or tta:Theth_1508 or sga:GALLO_1767.
- Selenohomocysteine + 5-Methyltetrahydropteroyltri-L-glutamate <-> Selenomethionine + Tetrahydropteroyltri-L-glutamate in the cytosol. 5-methyltetrahydropteroyltri-L-glutamate:L-selenohomocysteine Se-methyltransferase (EC 2.1.1.13, 2.1.1.14), encoded by sga:GALLO_0804 or sgg:SGGBAA2069_c13050 or sagr:SAIL_20510 or daa:AKL17_2636.

Genes: gao:A2G06_08380, gur:Gura_3828, rpe:RPE_1761, bvl:BF3285c1_0489, rpd:RPD_1153, fer:FNB15_04195, ipo:Ilyop_2474, bprc:D521_1445, sga:GALLO_0418, sphz:E3D81_00260, taci:TDSAC_0959, mhad:B586_16720, sga:GALLO_0804, sgg:SGGBAA2069_c13050, sagr:SAIL_20510, daa:AKL17_2636, sga:GALLO_0882, tta:Theth_1508, sga:GALLO_1767, sga:GALLO_1768